AGORA2 Prevotella bivia JCVIHMP010: Histidine metabolism
Organism: Prevotella bivia JCVIHMP010
12 reactions and 4 genes.
Reactions are grouped by the subsystem they have in other AGORA2 strains.

1. ATP phosphoribosyltransferase, EC 2.4.2.17
   ATP + 5-Phospho-alpha-D-ribose 1-diphosphate → Diphosphate + 1-(5-Phosphoribosyl)-ATP  (cytoplasm)
   MetaNetX MNXR68424

2. phosphoribosyl-ATP pyrophosphatase, EC 3.6.1.31
   H2O + 1-(5-Phosphoribosyl)-ATP → H+ + Diphosphate + 1-(5-Phosphoribosyl)-AMP  (cytoplasm)
   MetaNetX MNXR4426

3. phosphoribosyl-AMP cyclohydrolase, EC 3.5.4.19
   H2O + 1-(5-Phosphoribosyl)-AMP → 1-(5-Phosphoribosyl)-5-[(5-phosphoribosylamino)methylideneamino]imidazole-4-carboxamide  (cytoplasm)
   MetaNetX MNXR4424

4. 1-(5-phosphoribosyl)-5-[(5-phosphoribosylamino)methylideneamino)imidazole-4-carboxamide isomerase, EC 5.3.1.16
   1-(5-Phosphoribosyl)-5-[(5-phosphoribosylamino)methylideneamino]imidazole-4-carboxamide ⇌ 5-[(5-phospho-1-deoxyribulos-1-ylamino)methylideneamino]-1-(5-phosphoribosyl)imidazole-4-carboxamide  (cytoplasm)
   MetaNetX MNXR4439

5. Imidazole-glycerol-3-phosphate synthase, EC 2.4.2.-
   L-glutamine + 5-[(5-phospho-1-deoxyribulos-1-ylamino)methylideneamino]-1-(5-phosphoribosyl)imidazole-4-carboxamide → 5-Amino-1-(5-Phospho-D-ribosyl)imidazole-4-carboxamide + D-erythro-1-(Imidazol-4-yl)glycerol 3-phosphate + L-glutamate + H+  (cytoplasm)
   MetaNetX MNXR31741

6. imidazoleglycerol-phosphate dehydratase, EC 4.2.1.19
   D-erythro-1-(Imidazol-4-yl)glycerol 3-phosphate → H2O + 3-(Imidazol-4-yl)-2-oxopropyl phosphate  (cytoplasm)
   MetaNetX MNXR3090

7. Histidinol-phosphate aminotransferase (EC 2.6.1.9)
   2-Oxoglutarate + L-Histidinol phosphate ⇌ L-glutamate + 3-(Imidazol-4-yl)-2-oxopropyl phosphate  (cytoplasm)
   Genes: unknown gene and HMPREF0648_RS06435
   MetaNetX MNXR31722

8. histidinol-phosphatase, EC 3.1.3.15
   H2O + L-Histidinol phosphate → L-Histidinol + phosphate  (cytoplasm)
   MetaNetX MNXR2969

9. histidinol dehydrogenase, EC 1.1.1.23
   H2O + L-Histidinol + 2 NAD+ → 3 H+ + L-histidine + 2 NADH  (cytoplasm)
   MetaNetX MNXR2968

10. Histidase, EC 4.3.1.3
   L-histidine → Ammonium + Urocanate  (cytoplasm)
   Genes: HMPREF0648_RS08140
   MetaNetX MNXR83116

11. Urocanase, EC 4.2.1.49
   H2O + Urocanate → 4-Imidazolone-5-propanoate  (cytoplasm)
   Genes: HMPREF0648_RS08145
   KEGG R02914; MetaNetX MNXR105150

12. Imidazolonepropionase, EC 3.5.2.7
   4-Imidazolone-5-propanoate + H2O → N-Formimidoyl-L-glutamate + H+  (cytoplasm)
   Genes: HMPREF0648_RS08135
   Rhea 23663; KEGG R02288; MetaNetX MNXR100896